Inorganic Ion Transport and Metabolism in Novosphingobium barchaimii NS277
Subsystem of EMBL GEMs Novosphingobium barchaimii NS277, a genome-scale metabolic model of Novosphingobium barchaimii NS277. It holds 33 reactions and 25 genes.
The model file names no subsystems; reactions are grouped by the subsystem or pathway that their identifiers have in BiGG, VMH, KEGG or MetaCyc, so a group may be only a fragment of its pathway.

reaction | equation | compartment | EC | gene rule | PMID
Arsenate reductase | Arsenate + 2 Reduced glutathione => Arsenite + Oxidized glutathione + H2O | cytosol | 1.20.4.1 | - | -
Calcium / sodium antiporter (1:1) | Calcium [cytosol] + Sodium [periplasm] <=> Sodium [cytosol] + Calcium [periplasm] | several | - | - | -
Chloride transport out via proton antiport (2:1) (periplasm) | H+ [cytosol] + 2 Chloride [periplasm] => 2 Chloride [cytosol] + H+ [periplasm] | several | - | WP_058735228.1 | -
Cobalt (Co+2) transport out via proton antiport (periplasm) | Co2+ [cytosol] + H+ [periplasm] => H+ [cytosol] + Co2+ [periplasm] | several | - | WP_058737437.1 or WP_082667805.1 | -
Copper transport in via permease (no H+) | Cu2+ [periplasm] => Cu2+ [cytosol] | several | - | - | -
FMNH2-dependent monooxygenase | Reduced FMN + Isethionic acid + O2 => FMN + Glycolaldehyde + H+ + H2O + Sulfite | cytosol | 1.14.14.5 | WP_058735188.1 | -
FMNH2-dependent monooxygenase (methanesulfonate) | Reduced FMN + Methanesulfonate + O2 => Formaldehyde + FMN + H+ + H2O + Sulfite | cytosol | 1.14.14.5 | WP_058735188.1 | -
FMNH2-dependent monooxygenase (ethanesulfonate) | Ethanesulfonate + Reduced FMN + O2 => Acetaldehyde + FMN + H+ + H2O + Sulfite | cytosol | - | WP_058735188.1 | -
FMNH2-dependent monooxygenase (butanesulfonate) | Butanesulfonate + Reduced FMN + O2 => Butanal + FMN + H+ + H2O + Sulfite | cytosol | 1.14.14.5 | WP_058735188.1 | -
FMNH2-dependent monooxygenase (sulfoacetate) | Reduced FMN + O2 + Sulfoacetate => FMN + Glyoxylate + H+ + H2O + Sulfite | cytosol | - | WP_058735188.1 | -
Magnesium (Mg+2) ABC transporter (ubtake, periplasm) | ATP [cytosol] + H2O [cytosol] + Magnesium [periplasm] => ADP [cytosol] + H+ [cytosol] + Magnesium [cytosol] + Phosphate [cytosol] | several | 3.6.3.2 | WP_058736437.1 or WP_082668084.1 | -
Molybdate transport via ABC system (periplasm) | ATP [cytosol] + H2O [cytosol] + Molybdate [periplasm] => ADP [cytosol] + H+ [cytosol] + Molybdate [cytosol] + Phosphate [cytosol] | several | 3.6.3.29 | WP_058735156.1 and WP_058735313.1 and WP_058736131.1 | -
Sodium proton antiporter (H:NA is 2) (periplasm) | Sodium [cytosol] + 2 H+ [periplasm] => 2 H+ [cytosol] + Sodium [periplasm] | several | - | WP_058737262.1 | -
Sodium transport out via proton antiport (cytoplasm to periplasm) | Sodium [cytosol] + H+ [periplasm] => H+ [cytosol] + Sodium [periplasm] | several | - | WP_082668036.1 | -
Ammonia reversible transport (periplasm) | Ammonium [periplasm] <=> Ammonium [cytosol] | several | - | WP_058735755.1 or WP_082668120.1 (can also be spontaneous) | -
Nickle (Ni+2) transport out via proton antiport (periplasm) | Nickel [cytosol] + H+ [periplasm] => H+ [cytosol] + Nickel [periplasm] | several | - | WP_058737437.1 or WP_082667805.1 | -
Nitrite transport in via proton symport, reversible (periplasm) | H+ [periplasm] + Nitrite [periplasm] <=> H+ [cytosol] + Nitrite [cytosol] | several | - | WP_058737298.1 | -
O2 transport via diffusion (periplasm) | O2 [periplasm] <=> O2 [cytosol] | several | - | none (spontaneous) | -
Phosphate reversible transport via symport (periplasm) | H+ [periplasm] + Phosphate [periplasm] <=> H+ [cytosol] + Phosphate [cytosol] | several | - | WP_058736851.1 | -
Salmochelin S4 Fe III transport via ABC system periplasm | ATP [cytosol] + H2O [cytosol] + Salmochelin-S4-Fe-III [periplasm] => ADP [cytosol] + H+ [cytosol] + Phosphate [cytosol] + Salmochelin-S4-Fe-III [cytosol] | several | - | - | -
Salmochelin S4 Fe III reduction Fe III unloading | Flavin adenine dinucleotide reduced + 2 Salmochelin-S4-Fe-III => Flavin adenine dinucleotide oxidized + 2 Fe2+ + 2 H+ + 2 Salmochelin-S4 | cytosol | - | - | -
Iron (Fe+2) transport out via proton antiport (periplasm) | Fe2+ [cytosol] + H+ [periplasm] => H+ [cytosol] + Fe2+ [periplasm] | several | - | WP_058737437.1 | -
Iron (II) transport via ABC system (periplasm) | ATP [cytosol] + H2O [cytosol] + Fe2+ [periplasm] => ADP [cytosol] + Fe2+ [cytosol] + H+ [cytosol] + Phosphate [cytosol] | several | - | WP_058735161.1 or WP_058736613.1 or WP_058737654.1 | -
Salmochelin S4 transport secretion periplasm | H+ [periplasm] + Salmochelin-S4 [periplasm] => H+ [cytosol] + Salmochelin-S4 [extracellular space] | several | - | - | -
Sulfate transport via ABC system (periplasm) | ATP [cytosol] + H2O [cytosol] + Sulfate [periplasm] => ADP [cytosol] + H+ [cytosol] + Phosphate [cytosol] + Sulfate [cytosol] | several | 3.6.3.25 | WP_058735156.1 and WP_058735313.1 and WP_058736131.1 | -
Zinc (Zn+2) transport out via proton antiport (periplasm) | Zinc [cytosol] + H+ [periplasm] => H+ [cytosol] + Zinc [periplasm] | several | - | WP_058737437.1 or WP_082667805.1 | -
Cadmium (Cd+2) transport out via proton antiport (periplasm) | Cadmium [cytosol] + H+ [periplasm] => H+ [cytosol] + Cadmium [periplasm] | several | - | WP_058737437.1 or WP_082667805.1 | -
Cadmium (+2) transport in via permease (no H+) | Cadmium [periplasm] => Cadmium [cytosol] | several | - | - | -
Potassium ABC transporter (periplasm) | ATP [cytosol] + H2O [cytosol] + Potassium [periplasm] => ADP [cytosol] + H+ [cytosol] + Potassium [cytosol] + Phosphate [cytosol] | several | 3.6.3.12 | WP_058737537.1 and WP_058737538.1 and WP_058737583.1 | -
Potassium transport out via proton antiport (periplasm) | Potassium [cytosol] + H+ [periplasm] => H+ [cytosol] + Potassium [periplasm] | several | - | WP_058736180.1 or WP_058737887.1 or WP_082668036.1 | -
Potassium transport in via proton symport (periplasm) | H+ [periplasm] + Potassium [periplasm] => H+ [cytosol] + Potassium [cytosol] | several | - | WP_058736015.1 or WP_058737036.1 | -
Manganese (Mn+2) transport out via proton antiport (periplasm) | Mn2+ [cytosol] + H+ [periplasm] => H+ [cytosol] + Mn2+ [periplasm] | several | - | WP_058737437.1 or WP_082667805.1 | -
Manganese transport in via permease (no H+) | Mn2+ [periplasm] => Mn2+ [cytosol] | several | - | - | -